# Nitrogen cycle - Polaribacter pectinis
KEGG pathway ppec01310
Organism: Polaribacter pectinis (Prokaryotes > Bacteria > Bacteroidota > Polaribacter)
Projected from a reference pathway through KEGG orthologs, so not all of it need apply to this organism.
Only part of this genome's gene assignments is listed here.
Class: Pathway map

Reactions:
- Nitrite => Nitric oxide. Nitric oxide + H2O + Ferricytochrome c <=> Nitrite + Ferrocytochrome c + H+ (R00783, EC 1.7.2.1). Catalysed by nitrite reductase (NO-forming): nirK (H9W90_04825).
- Nitrite => Nitric oxide. Nitric oxide + H2O + Oxidized azurin <=> Nitrite + Reduced azurin + H+ (R00785, EC 1.7.2.1). Catalysed by nitrite reductase (NO-forming): nirK.
- Nitrite => Ammonia. Ammonia + 2 H2O + 6 Oxidized ferredoxin <=> Nitrite + 6 Reduced ferredoxin + 6 H+ (R00790, EC 1.7.7.1). Catalysed by ferredoxin-nitrite reductase: H9W90_09675.
- Nitrite => Ammonia. Ammonia + 2 H2O + 6 Ferricytochrome c <=> Nitrite + 6 Ferrocytochrome c + 6 H+ (R05712, EC 1.7.2.2). Catalysed by nitrite reductase (cytochrome c-552): nrfA (H9W90_13085); cytochrome c nitrite reductase small subunit: nrfH (H9W90_13080).
